Pathway: Metabolic pathways - Streptococcus agalactiae COH1 (part 4 of 4)
KEGG pathway sagt01100
Organism: Streptococcus agalactiae COH1 (Prokaryotes > Bacteria > Bacilli > Streptococcus)
The steps and any description are KEGG's general ones. This genome's genes are matched to them by orthology.

## Further reactions
  Thymidine <=> dTMP. ATP + Thymidine <=> ADP + dTMP (R01567, EC 2.7.1.21). Catalysed by thymidine kinase: GBSCOH1_0984.
  Thymidine <=> dTMP. dTMP + H2O <=> Thymidine + Orthophosphate (R01569, EC 3.1.3.5). Catalysed by 5'-nucleotidase: GBSCOH1_1193.
  Biotin <=> Biotinyl-5'-AMP. ATP + Biotin <=> Diphosphate + Biotinyl-5'-AMP (R01074, EC 6.3.4.15). Catalysed by BirA family transcriptional regulator, biotin operon repressor / biotin---[acetyl-CoA-carboxylase] ligase: GBSCOH1_0755.
  Biotinyl-5'-AMP <=> Holo-[carboxylase]. Biotinyl-5'-AMP + Apo-[carboxylase] <=> AMP + Holo-[carboxylase] (R05145, EC 6.3.4.15). Catalysed by BirA family transcriptional regulator, biotin operon repressor / biotin---[acetyl-CoA-carboxylase] ligase: GBSCOH1_0755.
  HCO3- <=> CO2. HCO3- + H+ <=> CO2 + H2O (R10092, EC 4.2.1.1). Catalysed by carbonic anhydrase: GBSCOH1_0112.
  Starch <=> Dextrin. Starch <=> Dextrin + Maltose (R02112, EC 3.2.1.1). Catalysed by alpha-amylase: GBSCOH1_0635.
  Maltodextrin <=> Maltose. Maltodextrin + H2O <=> Maltose (R11262, EC 3.2.1.1). Catalysed by alpha-amylase: GBSCOH1_0635.
  Maltose <=> D-Glucose. Amylose + n D-Glucose <=> n Maltose (R05196, EC 2.4.1.25). Catalysed by 4-alpha-glucanotransferase: GBSCOH1_1314.
  Tetrahydrobiopterin <=> 7,8-Dihydrobiopterin. Tetrahydrobiopterin + NADP+ <=> 7,8-Dihydrobiopterin + NADPH + H+ (R11765, EC 1.5.1.3). Catalysed by dihydrofolate reductase: GBSCOH1_1174.
  N-Acetylneuraminate <=> N-Acetyl-D-mannosamine. N-Acetylneuraminate <=> N-Acetyl-D-mannosamine + Pyruvate (R01811, EC 4.1.3.3). Catalysed by N-acetylneuraminate lyase: GBSCOH1_0038.
  Galactosylceramide <=> GM4. Galactosylceramide + N-Acetylneuraminate <=> GM4 + H2O (R04018, EC 3.2.1.18). Catalysed by sialidase-1: GBSCOH1_1727.
  Propanoate <=> Propanoyl phosphate. ATP + Propanoate <=> ADP + Propanoyl phosphate (R01353, EC 2.7.2.1). Catalysed by acetate kinase: GBSCOH1_0170.
  D-Tagatose 6-phosphate <=> D-Tagatose 1,6-bisphosphate. D-Tagatose 6-phosphate + ATP <=> D-Tagatose 1,6-bisphosphate + ADP (R03236, EC 2.7.1.11, 2.7.1.144). Catalysed by 6-phosphofructokinase 1: GBSCOH1_0841; tagatose 6-phosphate kinase: GBSCOH1_1722.
  D-Tagatose 1,6-bisphosphate <=> D-Glyceraldehyde 3-phosphate. D-Tagatose 1,6-bisphosphate <=> Glycerone phosphate + D-Glyceraldehyde 3-phosphate (R01069, EC 4.1.2.40). Catalysed by tagatose 1,6-diphosphate aldolase: GBSCOH1_1721.
  D-Tagatose 6-phosphate <=> D-Tagatose 1,6-bisphosphate. CTP + D-Tagatose 6-phosphate <=> CDP + D-Tagatose 1,6-bisphosphate (R03237, EC 2.7.1.11). Catalysed by 6-phosphofructokinase 1: GBSCOH1_0841.
  D-Tagatose 6-phosphate <=> D-Tagatose 1,6-bisphosphate. UTP + D-Tagatose 6-phosphate <=> UDP + D-Tagatose 1,6-bisphosphate (R03238, EC 2.7.1.11). Catalysed by 6-phosphofructokinase 1: GBSCOH1_0841.
  D-Tagatose 6-phosphate <=> D-Tagatose 1,6-bisphosphate. ITP + D-Tagatose 6-phosphate <=> IDP + D-Tagatose 1,6-bisphosphate (R03239, EC 2.7.1.11). Catalysed by 6-phosphofructokinase 1: GBSCOH1_0841.
  myo-Inositol 4-phosphate <=> myo-Inositol. myo-Inositol 4-phosphate + H2O <=> myo-Inositol + Orthophosphate (R01186, EC 3.1.3.25). Catalysed by myo-inositol-1(or 4)-monophosphatase: GBSCOH1_0913.
  Glycerone <=> Glycerone phosphate. Phosphoenolpyruvate + Glycerone <=> Pyruvate + Glycerone phosphate (R01012, EC 2.7.1.121). Catalysed by phosphoenolpyruvate---glycerone phosphotransferase subunit DhaK: GBSCOH1_1500; phosphoenolpyruvate---glycerone phosphotransferase subunit DhaL: GBSCOH1_1501; phosphoenolpyruvate---glycerone phosphotransferase subunit DhaM: GBSCOH1_1502.
  Glycerone <=> Glycerol. Glycerol + NAD+ <=> Glycerone + NADH + H+ (R01034, EC 1.1.1.6). Catalysed by glycerol dehydrogenase: GBSCOH1_0314.
  3,4-Dihydroxymandelaldehyde <=> 3,4-Dihydroxyphenylethyleneglycol. 3,4-Dihydroxyphenylethyleneglycol + NAD+ <=> 3,4-Dihydroxymandelaldehyde + NADH + H+ (R04880, EC 1.1.1.1). Catalysed by acetaldehyde dehydrogenase / alcohol dehydrogenase: GBSCOH1_0053; alcohol dehydrogenase, propanol-preferring: GBSCOH1_0054.
  3'-Phosphoadenylyl sulfate <=> Adenylyl sulfate. 3'-Phosphoadenylyl sulfate + H2O <=> Adenylyl sulfate + Orthophosphate (R00508, EC 3.1.3.7). Catalysed by bifunctional oligoribonuclease and PAP phosphatase NrnA: GBSCOH1_0522.
  Galactitol <=> Galactitol 1-phosphate. Galactitol + Protein N(pi)-phospho-L-histidine <=> Galactitol 1-phosphate + Protein histidine (R05570, EC 2.7.1.200). Catalysed by galactitol PTS system EIIC component: GBSCOH1_1652.
  D-Galactose 6-phosphate <=> D-Tagatose 6-phosphate (R03240, EC 5.3.1.26). Catalysed by galactose-6-phosphate isomerase: GBSCOH1_1725, GBSCOH1_1726.
  Raffinose <=> Melibiose. Raffinose + H2O <=> Melibiose + D-Fructose (R02410, EC 3.2.1.26). Catalysed by beta-fructofuranosidase: GBSCOH1_1542.
  Stachyose <=> D-Gal alpha 1->6D-Gal alpha 1->6D-Glucose. Stachyose + H2O <=> D-Gal alpha 1->6D-Gal alpha 1->6D-Glucose + D-Fructose (R03635, EC 3.2.1.26). Catalysed by beta-fructofuranosidase: GBSCOH1_1542.
  sn-Glycerol 3-phosphate <=> Glycerone phosphate. sn-Glycerol 3-phosphate + NAD+ <=> Glycerone phosphate + NADH + H+ (R00842, EC 1.1.1.94). Catalysed by glycerol-3-phosphate dehydrogenase (NAD(P)+): GBSCOH1_0385.
  sn-Glycerol 3-phosphate <=> Glycerone phosphate. sn-Glycerol 3-phosphate + NADP+ <=> Glycerone phosphate + NADPH + H+ (R00844, EC 1.1.1.94). Catalysed by glycerol-3-phosphate dehydrogenase (NAD(P)+): GBSCOH1_0385.
  sn-Glycerol 3-phosphate <=> Glycerone phosphate. sn-Glycerol 3-phosphate + Oxygen <=> Glycerone phosphate + Hydrogen peroxide (R00846, EC 1.1.3.21). Catalysed by alpha-glycerophosphate oxidase: GBSCOH1_0256.
  sn-Glycerol 3-phosphate <=> Glycerol. ATP + Glycerol <=> ADP + sn-Glycerol 3-phosphate (R00847, EC 2.7.1.30). Catalysed by glycerol kinase: GBSCOH1_0255.
  sn-Glycerol 3-phosphate <=> 1-Acyl-sn-glycerol 3-phosphate. Acyl phosphate + sn-Glycerol 3-phosphate <=> 1-Acyl-sn-glycerol 3-phosphate + Orthophosphate (R12241, EC 2.3.1.275). Catalysed by acyl phosphate:glycerol-3-phosphate acyltransferase: GBSCOH1_1061.
  1,2-Diacyl-sn-glycerol <=> Phosphatidate. ATP + 1,2-Diacyl-sn-glycerol <=> ADP + Phosphatidate (R02240, EC 2.7.1.107). Catalysed by diacylglycerol kinase (ATP): GBSCOH1_0776.
  Diglucosyldiacylglycerol <=> Glycerophosphoglycoglycerolipid. Phosphatidylglycerol + Diglucosyldiacylglycerol <=> 1,2-Diacyl-sn-glycerol + Glycerophosphoglycoglycerolipid (R05081, EC 2.7.8.20). Catalysed by lipoteichoic acid synthase: GBSCOH1_1252.
  1,2-Diacyl-sn-glycerol <=> 1,2-Diacyl-3-alpha-D-glucosyl-sn-glycerol. UDP-glucose + 1,2-Diacyl-sn-glycerol <=> UDP + 1,2-Diacyl-3-alpha-D-glucosyl-sn-glycerol (R10850, EC 2.4.1.337). Catalysed by 1,2-diacylglycerol 3-alpha-glucosyltransferase: GBSCOH1_0637.
  1,2-Diacyl-3-alpha-D-glucosyl-sn-glycerol <=> alpha-Kojibiosyldiacylglycerol. UDP-glucose + 1,2-Diacyl-3-alpha-D-glucosyl-sn-glycerol <=> UDP + alpha-Kojibiosyldiacylglycerol (R05164, EC 2.4.1.208). Catalysed by 1,2-diacylglycerol-3-alpha-glucose alpha-1,2-glucosyltransferase: GBSCOH1_0636.
  alpha-Kojibiosyldiacylglycerol <=> Glycerophosphoglycoglycerolipid. Phosphatidylglycerol + alpha-Kojibiosyldiacylglycerol <=> 1,2-Diacyl-sn-glycerol + Glycerophosphoglycoglycerolipid (R10849, EC 2.7.8.20). Catalysed by lipoteichoic acid synthase: GBSCOH1_1252.
  N-Acetyl-D-glucosamine 6-phosphate <=> D-Glucosamine 6-phosphate. N-Acetyl-D-glucosamine 6-phosphate + H2O <=> D-Glucosamine 6-phosphate + Acetate (R02059, EC 3.5.1.25). Catalysed by N-acetylglucosamine-6-phosphate deacetylase: GBSCOH1_0248.
  N-Acetyl-D-glucosamine 6-phosphate <=> N-Acetyl-D-mannosamine 6-phosphate (R02087, EC 5.1.3.9). Catalysed by N-acylglucosamine-6-phosphate 2-epimerase: GBSCOH1_0032.
  CDP-diacylglycerol <=> Phosphatidylglycerophosphate. CDP-diacylglycerol + sn-Glycerol 3-phosphate <=> CMP + Phosphatidylglycerophosphate (R01801, EC 2.7.8.5). Catalysed by CDP-diacylglycerol---glycerol-3-phosphate 3-phosphatidyltransferase: GBSCOH1_1979.
  Phosphatidylglycerophosphate <=> Phosphatidylglycerol. Phosphatidylglycerophosphate + H2O <=> Phosphatidylglycerol + Orthophosphate (R02029, EC 3.1.3.27). Catalysed by phosphatidylglycerophosphatase B: GBSCOH1_1565.
  Cardiolipin <=> Phosphatidylglycerol. 2 Phosphatidylglycerol <=> Cardiolipin + Glycerol (R07390, EC 2.7.8.-). Catalysed by cardiolipin synthase A/B: GBSCOH1_0963.
  D-Glucose 6-phosphate <=> D-Glucose. ATP + D-Glucose <=> ADP + D-Glucose 6-phosphate (R00299, EC 2.7.1.2). Catalysed by glucokinase: GBSCOH1_0455.
  D-Glucose 6-phosphate <=> D-Fructose 6-phosphate (R00771, EC 5.3.1.9). Catalysed by glucose-6-phosphate isomerase: GBSCOH1_0380.
  Cys-Gly <=> Glycine + L-Cysteine. Cys-Gly + H2O <=> L-Cysteine + Glycine (R00899, EC 3.4.11.2). Catalysed by aminopeptidase N: GBSCOH1_0905.
  R-S-Cysteinylglycine <=> S-Substituted L-cysteine. R-S-Cysteinylglycine + H2O <=> S-Substituted L-cysteine + Glycine (R04951, EC 3.4.11.2). Catalysed by aminopeptidase N: GBSCOH1_0905.
  Glutathione disulfide <=> Glutathione. 2 Glutathione + NADP+ <=> Glutathione disulfide + NADPH + H+ (R00115, EC 1.8.1.7). Catalysed by glutathione reductase (NADPH): GBSCOH1_1236.
  4-Hydroxy-2-oxoglutarate <=> Glyoxylate. 4-Hydroxy-2-oxoglutarate <=> Pyruvate + Glyoxylate (R00470, EC 4.1.3.42). Catalysed by 2-dehydro-3-deoxyphosphogluconate aldolase / (4S)-4-hydroxy-2-oxoglutarate aldolase: GBSCOH1_0627, GBSCOH1_1700.
  L-Asparagine <=> L-Aspartate. ATP + L-Aspartate + Ammonia <=> AMP + Diphosphate + L-Asparagine (R00483, EC 6.3.1.1). Catalysed by aspartate--ammonia ligase: GBSCOH1_0434.
  L-Asparagine <=> L-Aspartate. L-Asparagine + H2O <=> L-Aspartate + Ammonia (R00485, EC 3.5.1.1). Catalysed by L-asparaginase: GBSCOH1_1530.
  ITP <=> IMP. ITP + H2O <=> IMP + Diphosphate (R00720, EC 3.6.1.66). Catalysed by XTP/dITP diphosphohydrolase: GBSCOH1_1449.
  ITP <=> IDP. ATP + IDP <=> ADP + ITP (R00722, EC 2.7.4.6). Catalysed by nucleoside-diphosphate kinase: GBSCOH1_0827.
  Ethanol <=> Acetaldehyde. Ethanol + NAD+ <=> Acetaldehyde + NADH + H+ (R00754, EC 1.1.1.1). Catalysed by acetaldehyde dehydrogenase / alcohol dehydrogenase: GBSCOH1_0053; alcohol dehydrogenase, propanol-preferring: GBSCOH1_0054.
  D-Ribose <=> D-Ribose 5-phosphate. ATP + D-Ribose <=> ADP + D-Ribose 5-phosphate (R01051, EC 2.7.1.15). Catalysed by ribokinase: GBSCOH1_0120.
  ADP-ribose <=> D-Ribose 5-phosphate. ADP-ribose + H2O <=> AMP + D-Ribose 5-phosphate (R01054, EC 3.6.1.13, 3.6.1.-). Catalysed by ADP-ribose diphosphatase: GBSCOH1_1394.
  Butanal <=> Butanoyl-CoA. Butanal + CoA + NAD+ <=> Butanoyl-CoA + NADH + H+ (R01172, EC 1.2.1.10). Catalysed by acetaldehyde dehydrogenase / alcohol dehydrogenase: GBSCOH1_0053.
  L-Asparagine <=> 2-Oxosuccinamate. L-Asparagine + 2-Oxo acid <=> 2-Oxosuccinamate + L-Amino acid (R01346, EC 2.6.1.14). Catalysed by asparagine---oxo-acid transaminase: GBSCOH1_0511.
  Deoxycytidine <=> dCMP. dCMP + H2O <=> Deoxycytidine + Orthophosphate (R01664, EC 3.1.3.5). Catalysed by 5'-nucleotidase: GBSCOH1_1193.
  (R)-S-Lactoylglutathione <=> (R)-Lactate. (R)-S-Lactoylglutathione + H2O <=> Glutathione + (R)-Lactate (R01736, EC 3.1.2.6). Catalysed by hydroxyacylglutathione hydrolase: GBSCOH1_0508.
  (S)-Lactaldehyde <=> Methylglyoxal. (S)-Lactaldehyde + NAD+ <=> Methylglyoxal + NADH + H+ (R10715, EC 1.1.1.6). Catalysed by glycerol dehydrogenase: GBSCOH1_0314.
  Nicotinamide-beta-riboside <=> Nicotinamide. Nicotinamide-beta-riboside + Orthophosphate <=> Nicotinamide + alpha-D-Ribose 1-phosphate (R02294, EC 2.4.2.1). Catalysed by purine-nucleoside phosphorylase: GBSCOH1_1086; purine-nucleoside phosphorylase: GBSCOH1_1084.
  Nicotinamide-beta-riboside <=> Nicotinamide D-ribonucleotide. Nicotinamide D-ribonucleotide + H2O <=> Nicotinamide-beta-riboside + Orthophosphate (R02323, EC 3.1.3.5). Catalysed by 5'-nucleotidase: GBSCOH1_1193.
  Nicotinamide D-ribonucleotide <=> NAD+. ATP + Nicotinamide D-ribonucleotide <=> Diphosphate + NAD+ (R00137, EC 2.7.7.18). Catalysed by nicotinate-nucleotide adenylyltransferase: GBSCOH1_1513.
  Deoxycytidine <=> Deoxyuridine. Deoxycytidine + H2O <=> Deoxyuridine + Ammonia (R02485, EC 3.5.4.5). Catalysed by cytidine deaminase: GBSCOH1_0852.
  Deoxyuridine <=> dUMP. ATP + Deoxyuridine <=> ADP + dUMP (R02099, EC 2.7.1.21). Catalysed by thymidine kinase: GBSCOH1_0984.
  Deoxyuridine <=> dUMP. dUMP + H2O <=> Deoxyuridine + Orthophosphate (R02102, EC 3.1.3.5). Catalysed by 5'-nucleotidase: GBSCOH1_1193.
  Deoxyuridine <=> Uracil. Deoxyuridine + Orthophosphate <=> Uracil + 2-Deoxy-D-ribose 1-phosphate (R02484, EC 2.4.2.3, 2.4.2.1). Catalysed by uridine phosphorylase: GBSCOH1_1873; purine-nucleoside phosphorylase: GBSCOH1_1086; purine-nucleoside phosphorylase: GBSCOH1_1084.
  (R)-S-Lactoylglutathione <=> Methylglyoxal. (R)-S-Lactoylglutathione <=> Glutathione + Methylglyoxal (R02530, EC 4.4.1.5). Catalysed by lactoylglutathione lyase: GBSCOH1_1340, GBSCOH1_1397.
  beta-D-Fructose 6-phosphate <=> alpha-D-Glucose 6-phosphate. alpha-D-Glucose 6-phosphate <=> beta-D-Fructose 6-phosphate (R02740, EC 5.3.1.9). Catalysed by glucose-6-phosphate isomerase: GBSCOH1_0380.
  2-Deoxy-D-ribose 1-phosphate <=> 2-Deoxy-D-ribose 5-phosphate (R02749, EC 5.4.2.7). Catalysed by phosphopentomutase: GBSCOH1_1088, GBSCOH1_1870.
  2-Deoxy-D-ribose 5-phosphate <=> D-Glyceraldehyde 3-phosphate. 2-Deoxy-D-ribose 5-phosphate <=> D-Glyceraldehyde 3-phosphate + Acetaldehyde (R01066, EC 4.1.2.4). Catalysed by deoxyribose-phosphate aldolase: GBSCOH1_1871.
  2-Deoxy-D-ribose 5-phosphate <=> Deoxyribose. 2-Deoxy-D-ribose 5-phosphate + ADP <=> Deoxyribose + ATP (R02750, EC 2.7.1.15). Catalysed by ribokinase: GBSCOH1_0120.
  3-Oxoacyl-[acyl-carrier protein] <=> (3R)-3-Hydroxyacyl-[acyl-carrier protein]. (3R)-3-Hydroxyacyl-[acyl-carrier protein] + NADP+ <=> 3-Oxoacyl-[acyl-carrier protein] + NADPH + H+ (R02767, EC 1.1.1.100). Catalysed by 3-oxoacyl-[acyl-carrier protein] reductase: GBSCOH1_0328, GBSCOH1_1400.
  (3R)-3-Hydroxyacyl-[acyl-carrier protein] <=> trans-2,3-Dehydroacyl-[acyl-carrier protein]. (3R)-3-Hydroxyacyl-[acyl-carrier protein] <=> trans-2,3-Dehydroacyl-[acyl-carrier protein] + H2O (R10208, EC 4.2.1.59). Catalysed by 3-hydroxyacyl-[acyl-carrier-protein] dehydratase: GBSCOH1_0331, GBSCOH1_0589.
  UDP-N-acetylmuramoyl-L-alanine <=> UDP-N-acetylmuramoyl-L-alanyl-D-glutamate. ATP + UDP-N-acetylmuramoyl-L-alanine + D-Glutamate <=> ADP + Orthophosphate + UDP-N-acetylmuramoyl-L-alanyl-D-glutamate (R02783, EC 6.3.2.9). Catalysed by UDP-N-acetylmuramoylalanine--D-glutamate ligase: GBSCOH1_0459.
  UDP-N-acetylmuramoyl-L-alanyl-D-glutamate <=> UDP-N-acetylmuramoyl-L-alanyl-gamma-D-glutamyl-L-lysine. ATP + UDP-N-acetylmuramoyl-L-alanyl-D-glutamate + L-Lysine <=> ADP + Orthophosphate + UDP-N-acetylmuramoyl-L-alanyl-gamma-D-glutamyl-L-lysine (R02786, EC 6.3.2.7). Catalysed by UDP-N-acetylmuramoyl-L-alanyl-D-glutamate-L-lysine ligase: GBSCOH1_1262.
  UDP-N-acetylmuramoyl-L-alanyl-gamma-D-glutamyl-L-lysine <=> UDPMurNAc(oyl-L-Ala-D-gamma-Glu-L-Lys-D-Ala-D-Ala). ATP + UDP-N-acetylmuramoyl-L-alanyl-gamma-D-glutamyl-L-lysine + D-Alanyl-D-alanine <=> ADP + Orthophosphate + UDPMurNAc(oyl-L-Ala-D-gamma-Glu-L-Lys-D-Ala-D-Ala) (R04573, EC 6.3.2.10). Catalysed by UDP-N-acetylmuramoyl-tripeptide--D-alanyl-D-alanine ligase: GBSCOH1_0694.
  UDPMurNAc(oyl-L-Ala-D-gamma-Glu-L-Lys-D-Ala-D-Ala) <=> MurAc(oyl-L-Ala-D-gamma-Glu-L-Lys-D-Ala-D-Ala)-diphospho-undecaprenol. UDPMurNAc(oyl-L-Ala-D-gamma-Glu-L-Lys-D-Ala-D-Ala) + di-trans,poly-cis-Undecaprenyl phosphate <=> UMP + MurAc(oyl-L-Ala-D-gamma-Glu-L-Lys-D-Ala-D-Ala)-diphospho-undecaprenol (R05629, EC 2.7.8.13). Catalysed by phospho-N-acetylmuramoyl-pentapeptide-transferase: GBSCOH1_0271.
  MurAc(oyl-L-Ala-D-gamma-Glu-L-Lys-D-Ala-D-Ala)-diphospho-undecaprenol <=> Undecaprenyl-diphospho-N-acetylmuramoyl-(N-acetylglucosamine)-L-alanyl-gamma-D-glutamyl-L-lysyl-D-alanyl-D-alanine. MurAc(oyl-L-Ala-D-gamma-Glu-L-Lys-D-Ala-D-Ala)-diphospho-undecaprenol + UDP-N-acetyl-alpha-D-glucosamine <=> Undecaprenyl-diphospho-N-acetylmuramoyl-(N-acetylglucosamine)-L-alanyl-gamma-D-glutamyl-L-lysyl-D-alanyl-D-alanine + UDP (R05662, EC 2.4.1.227). Catalysed by UDP-N-acetylglucosamine--N-acetylmuramyl-(pentapeptide) pyrophosphoryl-undecaprenol N-acetylglucosamine transferase: GBSCOH1_0460.
  Undecaprenyl-diphospho-N-acetylmuramoyl-(N-acetylglucosamine)-L-alanyl-gamma-D-glutamyl-L-lysyl-D-alanyl-D-alanine <=> Undecaprenyl-diphospho-N-acetylmuramoyl-(N-acetylglucosamine)-L-alanyl-D-isoglutaminyl-L-lysyl-D-alanyl-D-alanine. ATP + Undecaprenyl-diphospho-N-acetylmuramoyl-(N-acetylglucosamine)-L-alanyl-gamma-D-glutamyl-L-lysyl-D-alanyl-D-alanine + Ammonia <=> ADP + Orthophosphate + Undecaprenyl-diphospho-N-acetylmuramoyl-(N-acetylglucosamine)-L-alanyl-D-isoglutaminyl-L-lysyl-D-alanyl-D-alanine (R05030, EC 6.3.5.13). Catalysed by lipid II isoglutaminyl synthase (glutamine-hydrolysing): GBSCOH1_0811; lipid II isoglutaminyl synthase (glutamine-hydrolysing): GBSCOH1_0812.
  Undecaprenyl-diphospho-N-acetylmuramoyl-(N-acetylglucosamine)-L-alanyl-gamma-D-glutamyl-L-lysyl-D-alanyl-D-alanine <=> Undecaprenyl-diphospho-N-acetylmuramoyl-(N-acetylglucosamine)-L-alanyl-gamma-D-glutamyl-L-lysyl-(L-alanyl)-D-alanyl-D-alanine. L-Alanyl-tRNA + Undecaprenyl-diphospho-N-acetylmuramoyl-(N-acetylglucosamine)-L-alanyl-gamma-D-glutamyl-L-lysyl-D-alanyl-D-alanine <=> tRNA(Ala) + Undecaprenyl-diphospho-N-acetylmuramoyl-(N-acetylglucosamine)-L-alanyl-gamma-D-glutamyl-L-lysyl-(L-alanyl)-D-alanyl-D-alanine (R08779, EC 2.3.2.10). Catalysed by serine/alanine adding enzyme: GBSCOH1_0492, GBSCOH1_0493.
  Undecaprenyl-diphospho-N-acetylmuramoyl-(N-acetylglucosamine)-L-alanyl-gamma-D-glutamyl-L-lysyl-(L-alanyl)-D-alanyl-D-alanine <=> Undecaprenyl-diphospho-N-acetylmuramoyl-(N-acetylglucosamine)-L-alanyl-gamma-D-glutamyl-L-lysyl-(L-alanyl-L-alanyl)-D-alanyl-D-alanine. L-Alanyl-tRNA + Undecaprenyl-diphospho-N-acetylmuramoyl-(N-acetylglucosamine)-L-alanyl-gamma-D-glutamyl-L-lysyl-(L-alanyl)-D-alanyl-D-alanine <=> tRNA(Ala) + Undecaprenyl-diphospho-N-acetylmuramoyl-(N-acetylglucosamine)-L-alanyl-gamma-D-glutamyl-L-lysyl-(L-alanyl-L-alanyl)-D-alanyl-D-alanine (R08780, EC 2.3.2.-). Catalysed by alanine adding enzyme: GBSCOH1_0491, GBSCOH1_1210.
  XTP <=> Xanthosine 5'-phosphate. XTP + H2O <=> Xanthosine 5'-phosphate + Diphosphate (R02720, EC 3.6.1.66). Catalysed by XTP/dITP diphosphohydrolase: GBSCOH1_1449.
  Pantetheine <=> Pantetheine 4'-phosphate. ATP + Pantetheine <=> ADP + Pantetheine 4'-phosphate (R02971, EC 2.7.1.33). Catalysed by type I pantothenate kinase: GBSCOH1_0850.
  3-Mercaptolactate <=> Mercaptopyruvate. 3-Mercaptolactate + NAD+ <=> Mercaptopyruvate + NADH + H+ (R03104, EC 1.1.1.27). Catalysed by L-lactate dehydrogenase: GBSCOH1_0129, GBSCOH1_0858.
  UDP-N-acetylmuramoyl-L-alanine <=> UDP-N-acetylmuramate. ATP + UDP-N-acetylmuramate + L-Alanine <=> ADP + Orthophosphate + UDP-N-acetylmuramoyl-L-alanine (R03193, EC 6.3.2.8). Catalysed by UDP-N-acetylmuramate--alanine ligase: GBSCOH1_1465.
  2-Carboxy-2,5-dihydro-5-oxofuran-2-acetate <=> 2-Oxo-2,3-dihydrofuran-5-acetate. 2-Carboxy-2,5-dihydro-5-oxofuran-2-acetate <=> 2-Oxo-2,3-dihydrofuran-5-acetate + CO2 (R03470, EC 4.1.1.44). Catalysed by 4-carboxymuconolactone decarboxylase: GBSCOH1_0407.
  2',3'-Cyclic AMP <=> 3'-AMP. 2',3'-Cyclic AMP + H2O <=> 3'-AMP (R03537, EC 3.1.4.16). Catalysed by 2',3'-cyclic-nucleotide 2'-phosphodiesterase / 3'-nucleotidase: GBSCOH1_1736.
  3'-AMP <=> Adenosine. 3'-AMP + H2O <=> Adenosine + Orthophosphate (R01562, EC 3.1.3.6). Catalysed by 2',3'-cyclic-nucleotide 2'-phosphodiesterase / 3'-nucleotidase: GBSCOH1_1736.
  2',3'-Cyclic UMP <=> 3'-UMP. 2',3'-Cyclic UMP + H2O <=> 3'-UMP (R03538, EC 3.1.4.16). Catalysed by 2',3'-cyclic-nucleotide 2'-phosphodiesterase / 3'-nucleotidase: GBSCOH1_1736.
  3'-UMP <=> Uridine. 3'-UMP + H2O <=> Uridine + Orthophosphate (R01877, EC 3.1.3.6). Catalysed by 2',3'-cyclic-nucleotide 2'-phosphodiesterase / 3'-nucleotidase: GBSCOH1_1736.
  Carbamate <=> Carbamoyl phosphate. ATP + Carbamate <=> ADP + Carbamoyl phosphate (R01395, EC 2.7.2.2, 6.3.5.5). Catalysed by carbamate kinase: GBSCOH1_1925, GBSCOH1_1995; carbamoyl-phosphate synthase large subunit: GBSCOH1_0952, GBSCOH1_1223; carbamoyl-phosphate synthase small subunit: GBSCOH1_0953, GBSCOH1_1224.
  L-Selenocysteine <=> L-Alanine + Hydrogen selenide. L-Selenocysteine + Reduced acceptor <=> Hydrogen selenide + L-Alanine + Acceptor (R03599, EC 4.4.1.16). Catalysed by cysteine desulfurase / selenocysteine lyase: GBSCOH1_0144.
  Glutaminyl-tRNA <=> L-Glutamyl-tRNA(Gln). Glutaminyl-tRNA + L-Glutamate + Orthophosphate + ADP <=> L-Glutamyl-tRNA(Gln) + L-Glutamine + ATP + H2O (R03905, EC 6.3.5.7). Catalysed by aspartyl-tRNA(Asn)/glutamyl-tRNA(Gln) amidotransferase subunit A: GBSCOH1_1519; aspartyl-tRNA(Asn)/glutamyl-tRNA(Gln) amidotransferase subunit B: GBSCOH1_1518; aspartyl-tRNA(Asn)/glutamyl-tRNA(Gln) amidotransferase subunit C: GBSCOH1_1520.
  L-Glutamyl-tRNA(Gln) <=> L-Glutamate. ATP + L-Glutamate + tRNA(Gln) <=> AMP + Diphosphate + L-Glutamyl-tRNA(Gln) (R03651, EC 6.1.1.24). Catalysed by nondiscriminating glutamyl-tRNA synthetase: GBSCOH1_0115.
  2',3'-Cyclic CMP <=> 3'-CMP. 2',3'-Cyclic CMP + H2O <=> 3'-CMP (R03929, EC 3.1.4.16). Catalysed by 2',3'-cyclic-nucleotide 2'-phosphodiesterase / 3'-nucleotidase: GBSCOH1_1736.
  3'-CMP <=> Cytidine. 3'-CMP + H2O <=> Cytidine + Orthophosphate (R02370, EC 3.1.3.6). Catalysed by 2',3'-cyclic-nucleotide 2'-phosphodiesterase / 3'-nucleotidase: GBSCOH1_1736.
  (2S,3S)-3-Hydroxy-2-methylbutanoyl-CoA <=> 2-Methylacetoacetyl-CoA. (2S,3S)-3-Hydroxy-2-methylbutanoyl-CoA + NAD+ <=> 2-Methylacetoacetyl-CoA + NADH + H+ (R04203, EC 1.1.1.35). Catalysed by 3-hydroxyacyl-CoA dehydrogenase: GBSCOH1_1524.
  GM3 <=> Lactosylceramide. Lactosylceramide + N-Acetylneuraminate <=> GM3 + H2O (R03491, EC 3.2.1.18). Catalysed by sialidase-1: GBSCOH1_1727.
  L-Selenocystathionine <=> Selenohomocysteine. L-Selenocystathionine + H2O <=> Selenohomocysteine + Ammonia + Pyruvate (R04941, EC 4.4.1.13). Catalysed by cysteine-S-conjugate beta-lyase: GBSCOH1_1437.
  Selenohomocysteine <=> L-Selenomethionine. Selenohomocysteine + 5-Methyltetrahydropteroyltri-L-glutamate <=> L-Selenomethionine + Tetrahydropteroyltri-L-glutamate (R09365, EC 2.1.1.13, 2.1.1.14). Catalysed by 5-methyltetrahydropteroyltriglutamate--homocysteine methyltransferase: GBSCOH1_1850; methionine synthase / methylenetetrahydrofolate reductase (NADH): GBSCOH1_1849.
  L-Selenomethionine <=> Selenomethionyl-tRNA(Met). ATP + L-Selenomethionine + tRNA(Met) <=> AMP + Diphosphate + Selenomethionyl-tRNA(Met) (R04773, EC 6.1.1.10). Catalysed by methionyl-tRNA synthetase: GBSCOH1_1411.
  D-Urobilinogen <=> Bilirubin beta-diglucuronide. Bilirubin beta-diglucuronide + 2 H2O + 3 Reduced acceptor <=> D-Urobilinogen + 2 D-Glucuronate + 3 Acceptor (R04979, EC 3.2.1.31). Catalysed by beta-glucuronidase: GBSCOH1_0625.
  2',3'-Cyclic GMP <=> Guanosine 3'-phosphate. 2',3'-Cyclic GMP + H2O <=> Guanosine 3'-phosphate (R05135, EC 3.1.4.16). Catalysed by 2',3'-cyclic-nucleotide 2'-phosphodiesterase / 3'-nucleotidase: GBSCOH1_1736.
  Guanosine 3'-phosphate <=> Guanosine. Guanosine 3'-phosphate + H2O <=> Guanosine + Orthophosphate (R02148, EC 3.1.3.6). Catalysed by 2',3'-cyclic-nucleotide 2'-phosphodiesterase / 3'-nucleotidase: GBSCOH1_1736.
  trans-3-Chloroallyl aldehyde <=> trans-3-Chloro-2-propene-1-ol. trans-3-Chloro-2-propene-1-ol + NAD+ <=> trans-3-Chloroallyl aldehyde + NADH + H+ (R05233, EC 1.1.1.1). Catalysed by acetaldehyde dehydrogenase / alcohol dehydrogenase: GBSCOH1_0053; alcohol dehydrogenase, propanol-preferring: GBSCOH1_0054.
  cis-3-Chloroallyl aldehyde <=> cis-3-Chloro-2-propene-1-ol. cis-3-Chloro-2-propene-1-ol + NAD+ <=> cis-3-Chloroallyl aldehyde + NADH + H+ (R05234, EC 1.1.1.1). Catalysed by acetaldehyde dehydrogenase / alcohol dehydrogenase: GBSCOH1_0053; alcohol dehydrogenase, propanol-preferring: GBSCOH1_0054.
  4-Chlorocatechol <=> 5-Chloro-2-hydroxymuconic semialdehyde. 4-Chlorocatechol + Oxygen <=> 5-Chloro-2-hydroxymuconic semialdehyde (R05406, EC 1.13.11.2). Catalysed by catechol 2,3-dioxygenase: GBSCOH1_1881.
  L-Allothreonine <=> Glycine. L-Allothreonine <=> Glycine + Acetaldehyde (R06171, EC 4.1.2.48). Catalysed by threonine aldolase: GBSCOH1_1602.
  (R)-Lipoate <=> Lipoyl-AMP. ATP + (R)-Lipoate <=> Diphosphate + Lipoyl-AMP (R07770, EC 6.3.1.20). Catalysed by lipoate---protein ligase: GBSCOH1_0809, GBSCOH1_0965.
  N-Acetyl-D-galactosamine <=> N-Acetyl-D-galactosamine 6-phosphate. N-Acetyl-D-galactosamine + Protein N(pi)-phospho-L-histidine <=> N-Acetyl-D-galactosamine 6-phosphate + Protein histidine (R08366, EC 2.7.1.-). Catalysed by N-acetylgalactosamine PTS system EIIA component: GBSCOH1_1696; N-acetylgalactosamine PTS system EIIB component: GBSCOH1_1694; N-acetylgalactosamine PTS system EIIC component: GBSCOH1_1693; N-acetylgalactosamine PTS system EIID component: GBSCOH1_1692.
  D-Galactosamine <=> D-Galactosamine 6-phosphate. D-Galactosamine + Protein N(pi)-phospho-L-histidine <=> D-Galactosamine 6-phosphate + Protein histidine (R08367, EC 2.7.1.-). Catalysed by N-acetylgalactosamine PTS system EIIA component: GBSCOH1_1696.
  scyllo-Inositol <=> 2,4,6/3,5-Pentahydroxycyclohexanone. scyllo-Inositol + NADP+ <=> 2,4,6/3,5-Pentahydroxycyclohexanone + NADPH + H+ (R09954, EC 1.1.1.-). Catalysed by scyllo-inositol 2-dehydrogenase (NADP+): GBSCOH1_1398.
  Maltose 6'-phosphate <=> Maltose. Maltose 6'-phosphate + H2O <=> Maltose + Orthophosphate (R10486, EC 3.1.3.90). Catalysed by maltose 6'-phosphate phosphatase: GBSCOH1_1755.
  Propan-2-ol <=> Acetone. Propan-2-ol + NAD+ <=> Acetone + NADH + H+ (R10703, EC 1.1.1.-). Catalysed by alcohol dehydrogenase: GBSCOH1_1485.
  Propane-1,2-diol <=> Hydroxyacetone. Propane-1,2-diol + NAD+ <=> Hydroxyacetone + NADH + H+ (R10717, EC 1.1.1.6). Catalysed by glycerol dehydrogenase: GBSCOH1_0314.
  L-Allothreonine <=> L-2-Amino-3-oxobutanoic acid. L-Allothreonine + NADP+ <=> L-2-Amino-3-oxobutanoic acid + NADPH + H+ (R10851, EC 1.1.1.381). Catalysed by 3-hydroxy acid dehydrogenase / malonic semialdehyde reductase: GBSCOH1_0996.
  (S)-2-Aminobutanoate <=> 2-Oxobutanoate. (S)-2-Aminobutanoate + 2-Oxoglutarate <=> 2-Oxobutanoate + L-Glutamate (R10991, EC 2.6.1.42). Catalysed by branched-chain amino acid aminotransferase: GBSCOH1_1058.
  (S)-2-Aminobutanoate <=> gamma-L-Glutamyl-L-2-aminobutyrate. ATP + L-Glutamate + (S)-2-Aminobutanoate <=> ADP + Orthophosphate + gamma-L-Glutamyl-L-2-aminobutyrate (R10993, EC 6.3.2.2). Catalysed by glutamate---cysteine ligase: GBSCOH1_1668.
  (R)-Lipoate <=> Enzyme N6-(lipoyl)lysine. ATP + (R)-Lipoate + [Lipoyl-carrier protein]-L-lysine <=> Protein N6-(lipoyl)lysine + AMP + Diphosphate (R11143, EC 6.3.1.20). Catalysed by lipoate---protein ligase: GBSCOH1_0809, GBSCOH1_0965.
  Acyl-[acyl-carrier protein] <=> Acyl phosphate. Acyl-[acyl-carrier protein] + Orthophosphate <=> Acyl phosphate + Acyl-carrier protein (R12240, EC 2.3.1.274). Catalysed by phosphate acyltransferase: GBSCOH1_0021.
  (R)-Lipoate <=> Lipoylprotein. ATP + (R)-Lipoate + Glycine cleavage system H <=> Lipoylprotein + AMP + Diphosphate (R12433, EC 6.3.1.20). Catalysed by lipoate---protein ligase: GBSCOH1_0809, GBSCOH1_0965.
  Dihydrolipoate <=> Dihydrolipoyl-AMP. ATP + Dihydrolipoate <=> Dihydrolipoyl-AMP + Diphosphate (R12434). Catalysed by lipoate---protein ligase: GBSCOH1_0809, GBSCOH1_0965.
  Acyl-[acyl-carrier protein] + Malonyl-[acyl-carrier protein] <=> 3-Oxoacyl-[acyl-carrier protein] + CO2 + Acyl-carrier protein (R02768, EC 2.3.1.179). Catalysed by 3-oxoacyl-[acyl-carrier-protein] synthase II: GBSCOH1_0329.

## Other genes on the map
  GBSCOH1_0691: penicillin-binding protein 2b [K00687]
  GBSCOH1_0784: ATP synthase F0, A subunit [K02108]
  GBSCOH1_0785: ATP synthase F0, B subunit [K02109]
  GBSCOH1_0783: F0F1 ATP synthase subunit C [K02110]
  GBSCOH1_0787: ATP synthase F1, alpha subunit [K02111; EC 7.1.2.2, 7.2.2.1]
  GBSCOH1_0789: ATP synthase F1, beta subunit [K02112; EC 7.1.2.2, 7.2.2.1]
  GBSCOH1_0786: ATP synthase F1, delta subunit [K02113]
  GBSCOH1_0790: ATP synthase F1, epsilon subunit [K02114]
  GBSCOH1_0788: ATP synthase F1, gamma subunit [K02115]
  GBSCOH1_0726: glucosamine-6-phosphate isomerase [K02564; EC 3.5.99.6]
  GBSCOH1_0161: penicillin-binding protein 1B, putative [K03693]
  GBSCOH1_1590: pyridine nucleotide-disulphide oxidoreductase family protein [K03885; EC 1.6.5.9]
  GBSCOH1_0281: penicillin-binding protein 1A [K05366; EC 2.4.99.28, 3.4.16.4]
  GBSCOH1_0148: D-alanyl-D-alanine carboxypeptidase family protein [K07258; EC 3.4.16.4]
  GBSCOH1_0094: D-alanyl-D-alanine carboxypeptidase family protein [K07260; EC 3.4.17.14]
  GBSCOH1_1211: choline binding protein D [K07260; EC 3.4.17.14]
  GBSCOH1_1867: penicillin-binding protein 2A [K12555; EC 2.4.99.28, 3.4.16.4]
  GBSCOH1_0270: penicillin-binding protein 2X [K12556]

## Modules complete in this genome
  Serine biosynthesis, glycerate-3P => serine (M00020)
  Cysteine biosynthesis, serine => cysteine (M00021)
  Riboflavin biosynthesis, plants and bacteria, GTP => riboflavin/FMN/FAD (M00125)
  C10-C20 isoprenoid biosynthesis, bacteria (M00364)
  De novo purine biosynthesis, PRPP + glutamine => IMP (M00048)
  Adenine ribonucleotide biosynthesis, IMP => ADP,ATP (M00049)
  Guanine ribonucleotide biosynthesis, IMP => GDP,GTP (M00050)
  Pyrimidine ribonucleotide biosynthesis, UMP => UDP/UTP,CDP/CTP (M00052)
  Deoxyribonucleotide biosynthesis, ADP/GDP/CDP/UDP => dATP/dGTP/dCTP/dUTP (M00053)
  beta-Oxidation, acyl-CoA synthesis (M00086)
  C1-unit interconversion, prokaryotes (M00140)
  Glycolysis, core module involving three-carbon compounds (M00002)
  PRPP biosynthesis, ribose-5P => PRPP (M00005)
  Glycolysis (Embden-Meyerhof pathway), glucose => pyruvate (M00001)
  Pentose phosphate pathway, non-oxidative phase, fructose-6P => ribose-5P (M00007)
  Proline biosynthesis, glutamate => proline (M00015)
  Threonine biosynthesis, aspartate => homoserine => threonine (M00018)
  Coenzyme A biosynthesis, pantothenate => CoA (M00120)
  UDP-Glc biosynthesis, Glc => UDP-Glc (M00549)
  Ascorbate degradation, ascorbate => D-xylulose-5P (M00550)
  F-type ATPase, prokaryotes and chloroplasts (M00157)
  Phosphate acetyltransferase-acetate kinase pathway, acetyl-CoA => acetate (M00579)
  Fatty acid biosynthesis, initiation (M00082)
  Fatty acid biosynthesis, elongation (M00083)
  Pyruvate oxidation, pyruvate => acetyl-CoA (M00307)
  Arginine biosynthesis, ornithine => arginine (M00844)
  Glycogen degradation, glycogen => glucose-6P (M00855)
  dTDP-L-Rha biosynthesis, Glc-1P => dTDP-L-Rha (M00793)
  Glycogen biosynthesis, glucose-1P => glycogen/starch (M00854)
  Pyrimidine deoxyribonucleotide biosynthesis, UDP => dTTP (M00938)
  CMP-Neu5Ac biosynthesis, bacteria, UDP-GlcNAc => CMP-Neu5Ac (M00922)
  UDP-GlcNAc biosynthesis, prokaryotes, Fru-6P => UDP-GlcNAc (M00909)
  Thiamine salvage pathway, HMP/HET => TMP (M00899)
  UDP-MurNAc biosynthesis, Fru-6P => UDP-MurNAc (M00995)

## Related pathways
  Glycolysis / Gluconeogenesis; Citrate cycle (TCA cycle); Pentose phosphate pathway; Pentose and glucuronate interconversions; Fructose and mannose metabolism; Galactose metabolism; Ascorbate and aldarate metabolism; Fatty acid biosynthesis; Fatty acid elongation; Fatty acid degradation; Oxidative phosphorylation; Arginine biosynthesis; Purine metabolism; Pyrimidine metabolism; Alanine, aspartate and glutamate metabolism; Glycine, serine and threonine metabolism; Monobactam biosynthesis; Cysteine and methionine metabolism; Valine, leucine and isoleucine degradation; Valine, leucine and isoleucine biosynthesis; Lysine biosynthesis; Lysine degradation; Penicillin and cephalosporin biosynthesis; Arginine and proline metabolism; Carbapenem biosynthesis; Tyrosine metabolism; Benzoate degradation; Tryptophan metabolism; Phenylalanine, tyrosine and tryptophan biosynthesis; Taurine and hypotaurine metabolism; Selenocompound metabolism; Cyanoamino acid metabolism; D-Amino acid metabolism; Glutathione metabolism; Starch and sucrose metabolism; Other glycan degradation; Amino sugar and nucleotide sugar metabolism; Streptomycin biosynthesis; Polyketide sugar unit biosynthesis; Acarbose and validamycin biosynthesis; O-Antigen nucleotide sugar biosynthesis; O-Antigen repeat unit biosynthesis; Exopolysaccharide biosynthesis; Peptidoglycan biosynthesis; Teichoic acid biosynthesis; Glycerolipid metabolism; Inositol phosphate metabolism; Glycerophospholipid metabolism; Sphingolipid metabolism; Pyruvate metabolism; Xylene degradation; Chloroalkane and chloroalkene degradation; Naphthalene degradation; Aminobenzoate degradation; Glyoxylate and dicarboxylate metabolism; Propanoate metabolism; Styrene degradation; Butanoate metabolism; C5-Branched dibasic acid metabolism; One carbon pool by folate; Methane metabolism; Carbon fixation by Calvin cycle; Other carbon fixation pathways; Thiamine metabolism; Riboflavin metabolism; Vitamin B6 metabolism; Nicotinate and nicotinamide metabolism; Pantothenate and CoA biosynthesis; Biotin metabolism; Lipoic acid metabolism; Folate biosynthesis; Terpenoid backbone biosynthesis; Nitrogen metabolism; Sulfur metabolism
